# 1-Acyl-sn-glycero-3-phosphoglycerol (N-C18:1) metabolism (SMP0695845)

Organism: Neisseria meningitidis
Category: Metabolite Pathway / Metabolic
Propagated by homology from SMP0653510

## Summary
The metabolism of 1-Acyl-sn-glycero-3-phosphoethanolamine compounds represents a tightly coordinated sequence of biosynthetic and degradative processes that connect lipid metabolism with central carbon pathways such as glycolysis. The pathway typically begins with the formation of glycerol 3-phosphate, generated through the NADPH-dependent reduction of dihydroxyacetone phosphate (DHAP) by glycerol-3-phosphate dehydrogenase, linking the lipid pathway to glycolytic intermediates. This glycerol 3-phosphate then serves as a foundational scaffold for phospholipid biosynthesis. In the first acylation step, glycerol-3-phosphate acyltransferase transfers an acyl group from a corresponding acyl-CoA (such as lauroyl-, myristoyl-, or palmitoyl-CoA) to the sn-1 position, producing a lysophosphatidic acid (LysoPA) species. A second acyl chain, typically unsaturated, is added at the sn-2 position by 1-acylglycerol-3-phosphate O-acyltransferase, forming a fully acylated phosphatidic acid (PA). This PA is then activated by CDP-diglyceride synthetase using cytidine triphosphate (CTP) to yield CDP-diacylglycerol (CDP-DG), a key intermediate in the biosynthesis of phospholipids. Through the action of phosphatidylserine synthase, L-serine is incorporated to form phosphatidylserine (PS), which is subsequently decarboxylated by phosphatidylserine decarboxylase to produce phosphatidylethanolamine (PE). This PE can then undergo N-acylation of its ethanolamine headgroup, catalyzed by phospholipase A1, which transfers an additional acyl group (often saturated) from an acyl-CoA to form 1-Acyl-sn-glycero-3-phosphoethanolamine (N-acyl-PE). At this point, the N-acyl-PE molecule may function as a membrane-associated signaling or structural lipid. However, it can also be routed back into central metabolism. Glycerophosphoryl diester phosphodiesterase hydrolyzes the compound to yield 1-acyl-sn-glycerol 3-phosphate, ethanolamine, and a proton. The liberated ethanolamine is further catabolized by ethanolamine ammonia-lyase, which converts it into acetaldehyde and ammonia. Acetaldehyde is then oxidized by acetaldehyde dehydrogenase in the presence of NAD⁺ and Coenzyme A to form acetyl-CoA, a core metabolic intermediate that feeds directly into the TCA cycle or glycolysis via the acetyl-CoA.